A KEGG organism pathway
Organism: Halomonas sp. FeN2 (Prokaryotes > Bacteria > other Gammaproteobacteria > Halomonas)
The steps and any description are KEGG's general ones. This genome's genes are matched to them by orthology.
Only part of this genome's gene assignments is listed here.

Reactions
- Palmitoyl-CoA => Hexadecanoic acid. Palmitoyl-CoA + H2O <=> CoA + Hexadecanoic acid (R01274, EC 3.1.2.2, 3.1.2.-). Catalysed by acyl-CoA thioesterase I: KF947_03585.

This pathway is Biosynthesis of unsaturated fatty acids - Halomonas sp. FeN2.
KEGG pathway hafn01040
Class: Metabolism > Lipid metabolism
